Pathway: Metabolic pathways - Affinundibacterium cyanobacteriorum (part 2 of 5)
KEGG pathway ucy01100
Organism: Affinundibacterium cyanobacteriorum (Prokaryotes > Bacteria > Betaproteobacteria > Affinundibacterium)
Derived from the reference map by orthology, which does not show that the pathway is active here.
Only part of this genome's gene assignments is listed here.

PreQ1 biosynthesis, GTP => 7-Aminomethyl-7-deazaguanine (module M00988, complete in this genome):
7. 7-Carboxy-7-carbaguanine <=> 7-Cyano-7-carbaguanine. 2 ATP + Ammonia + 7-Carboxy-7-carbaguanine <=> 2 AMP + 2 Diphosphate + 7-Cyano-7-carbaguanine (R09978, EC 6.3.4.20). Catalysed by 7-cyano-7-deazaguanine synthase: queC (RF679_17310).
8. 7-Cyano-7-carbaguanine <=> 7-Aminomethyl-7-carbaguanine. 7-Aminomethyl-7-carbaguanine + 2 NADP+ <=> 7-Cyano-7-carbaguanine + 2 NADPH + 2 H+ (R07605, EC 1.7.1.13). Catalysed by 7-cyano-7-deazaguanine reductase: queF (RF679_04220).

Citrate cycle, first carbon oxidation, oxaloacetate => 2-oxoglutarate (module M00010, complete in this genome):
1. Oxaloacetate + Acetyl-CoA <=> Citrate. Citrate + CoA <=> Acetyl-CoA + H2O + Oxaloacetate (R00351, EC 2.3.3.1, 2.3.3.5). Catalysed by citrate synthase: gltA (RF679_09760); 2-methylcitrate synthase: prpC (RF679_05500).
2. Citrate <=> Isocitrate. Citrate <=> cis-Aconitate + H2O (R01325, EC 4.2.1.3). Catalysed by aconitate hydratase A / 2-methylisocitrate dehydratase: acnA (RF679_09810). Then: Isocitrate <=> cis-Aconitate + H2O (R01900, EC 4.2.1.3). Catalysed by aconitate hydratase A / 2-methylisocitrate dehydratase: acnA. Alternatively: Citrate <=> Isocitrate (R01324, EC 4.2.1.3). Catalysed by aconitate hydratase A / 2-methylisocitrate dehydratase: acnA.
3. Isocitrate <=> 2-Oxoglutarate. Isocitrate + NADP+ <=> Oxalosuccinate + NADPH + H+ (R01899, EC 1.1.1.42). Catalysed by isocitrate dehydrogenase: icd (RF679_05810). Then: Oxalosuccinate <=> 2-Oxoglutarate + CO2 (R00268, EC 1.1.1.42). Catalysed by isocitrate dehydrogenase: icd. Alternatively: Isocitrate + NADP+ <=> 2-Oxoglutarate + CO2 + NADPH + H+ (R00267, EC 1.1.1.42). Catalysed by isocitrate dehydrogenase: icd.

Methylcitrate cycle (module M00982, complete in this genome):
1. Oxaloacetate + Propanoyl-CoA <=> 2-Methylcitrate. 2-Methylcitrate + CoA <=> Propanoyl-CoA + Oxaloacetate + H2O (R00931, EC 2.3.3.5). Catalysed by 2-methylcitrate synthase: prpC.
2. 2-Methylcitrate <=> 2-Methyl-trans-aconitate. 2-Methylcitrate <=> 2-Methyl-trans-aconitate + H2O (R11263, EC 4.2.1.117). Catalysed by 2-methylcitrate dehydratase (2-methyl-trans-aconitate forming): acnD (RF679_05505).
3. 2-Methyl-trans-aconitate <=> (Z)-But-2-ene-1,2,3-tricarboxylate (R11264, EC 5.3.3.-). Catalysed by 2-methylaconitate isomerase: prpF (RF679_05515).
4. (Z)-But-2-ene-1,2,3-tricarboxylate <=> (2S,3R)-3-Hydroxybutane-1,2,3-tricarboxylate. (2S,3R)-3-Hydroxybutane-1,2,3-tricarboxylate <=> (Z)-But-2-ene-1,2,3-tricarboxylate + H2O (R04425, EC 4.2.1.99). Catalysed by aconitate hydratase A / 2-methylisocitrate dehydratase: acnA.
5. (2S,3R)-3-Hydroxybutane-1,2,3-tricarboxylate <=> Succinate. (2S,3R)-3-Hydroxybutane-1,2,3-tricarboxylate <=> Pyruvate + Succinate (R00409, EC 4.1.3.30). Catalysed by isocitrate/methylisocitrate lyase: aceA (RF679_10190); methylisocitrate lyase: prpB (RF679_05495).
6. Succinate <=> Fumarate. Quinone + Succinate <=> Hydroquinone + Fumarate (R02164, EC 1.3.5.1). Catalysed by succinate dehydrogenase flavoprotein subunit: sdhA (RF679_09775); succinate dehydrogenase cytochrome b subunit: sdhC (RF679_09785); succinate dehydrogenase membrane anchor subunit: sdhD (RF679_09780).
7. Fumarate <=> (S)-Malate. (S)-Malate <=> Fumarate + H2O (R01082, EC 4.2.1.2). Catalysed by fumarate hydratase, class I: RF679_07670.
8. (S)-Malate <=> Oxaloacetate. Reaction R00342 or R00361.

UDP-MurNAc biosynthesis, Fru-6P => UDP-MurNAc (module M00995, complete in this genome):
1. D-Fructose 6-phosphate <=> D-Glucosamine 6-phosphate. Reaction R00768.
2. D-Glucosamine 6-phosphate <=> alpha-D-Glucosamine 1-phosphate. alpha-D-Glucosamine 1-phosphate <=> D-Glucosamine 6-phosphate (R02060, EC 5.4.2.10). Catalysed by phosphoglucosamine mutase: glmM (RF679_10225).
3. alpha-D-Glucosamine 1-phosphate <=> N-Acetyl-alpha-D-glucosamine 1-phosphate. Acetyl-CoA + alpha-D-Glucosamine 1-phosphate <=> CoA + N-Acetyl-alpha-D-glucosamine 1-phosphate (R05332, EC 2.3.1.157). Catalysed by bifunctional UDP-N-acetylglucosamine pyrophosphorylase / glucosamine-1-phosphate N-acetyltransferase: glmU (RF679_03235).
4. N-Acetyl-alpha-D-glucosamine 1-phosphate <=> UDP-N-acetyl-alpha-D-glucosamine. UTP + N-Acetyl-alpha-D-glucosamine 1-phosphate <=> Diphosphate + UDP-N-acetyl-alpha-D-glucosamine (R00416, EC 2.7.7.23). Catalysed by bifunctional UDP-N-acetylglucosamine pyrophosphorylase / glucosamine-1-phosphate N-acetyltransferase: glmU.
5. UDP-N-acetyl-alpha-D-glucosamine <=> UDP-N-acetyl-3-(1-carboxyvinyl)-D-glucosamine. Phosphoenolpyruvate + UDP-N-acetyl-alpha-D-glucosamine <=> UDP-N-acetyl-3-(1-carboxyvinyl)-D-glucosamine + Orthophosphate (R00660, EC 2.5.1.7). Catalysed by UDP-N-acetylglucosamine 1-carboxyvinyltransferase: murA (RF679_16715).
6. UDP-N-acetyl-3-(1-carboxyvinyl)-D-glucosamine <=> UDP-N-acetylmuramate. UDP-N-acetylmuramate + NAD+ <=> UDP-N-acetyl-3-(1-carboxyvinyl)-D-glucosamine + NADH + H+ (R03191, EC 1.3.1.98). Catalysed by UDP-N-acetylmuramate dehydrogenase: murB (RF679_08805). Alternatively: UDP-N-acetylmuramate + NADP+ <=> UDP-N-acetyl-3-(1-carboxyvinyl)-D-glucosamine + NADPH + H+ (R03192, EC 1.3.1.98). Catalysed by UDP-N-acetylmuramate dehydrogenase: murB.

Riboflavin biosynthesis, plants and bacteria, GTP => riboflavin/FMN/FAD (module M00125, complete in this genome):
1. GTP <=> 2,5-Diamino-6-(5-phospho-D-ribosylamino)pyrimidin-4(3H)-one. GTP + 4 H2O <=> Formate + 2,5-Diamino-6-(5-phospho-D-ribosylamino)pyrimidin-4(3H)-one + 2 Orthophosphate (R00425, EC 3.5.4.25). Catalysed by GTP cyclohydrolase II: ribA (RF679_04705); 3,4-dihydroxy 2-butanone 4-phosphate synthase / GTP cyclohydrolase II: ribBA (RF679_10605).
2. 2,5-Diamino-6-(5-phospho-D-ribosylamino)pyrimidin-4(3H)-one <=> 5-Amino-6-(5'-phosphoribosylamino)uracil. 2,5-Diamino-6-(5-phospho-D-ribosylamino)pyrimidin-4(3H)-one + H2O <=> 5-Amino-6-(5'-phosphoribosylamino)uracil + Ammonia (R03459, EC 3.5.4.26). Catalysed by diaminohydroxyphosphoribosylaminopyrimidine deaminase / 5-amino-6-(5-phosphoribosylamino)uracil reductase: ribD (RF679_04915).
3. 5-Amino-6-(5'-phosphoribosylamino)uracil <=> 5-Amino-6-(5'-phospho-D-ribitylamino)uracil. 5-Amino-6-(5'-phospho-D-ribitylamino)uracil + NADP+ <=> 5-Amino-6-(5'-phosphoribosylamino)uracil + NADPH + H+ (R03458, EC 1.1.1.193). Catalysed by diaminohydroxyphosphoribosylaminopyrimidine deaminase / 5-amino-6-(5-phosphoribosylamino)uracil reductase: ribD.
4. 5-Amino-6-(5'-phospho-D-ribitylamino)uracil <=> 5-Amino-6-(1-D-ribitylamino)uracil. Reaction R07280.
5. New starting compound: D-Ribulose 5-phosphate <=> L-3,4-Dihydroxybutan-2-one 4-phosphate. D-Ribulose 5-phosphate <=> L-3,4-Dihydroxybutan-2-one 4-phosphate + Formate (R07281, EC 4.1.99.12). Catalysed by 3,4-dihydroxy 2-butanone 4-phosphate synthase / GTP cyclohydrolase II: ribBA.
6. 5-Amino-6-(1-D-ribitylamino)uracil + L-3,4-Dihydroxybutan-2-one 4-phosphate <=> 6,7-Dimethyl-8-(D-ribityl)lumazine. 5-Amino-6-(1-D-ribitylamino)uracil + L-3,4-Dihydroxybutan-2-one 4-phosphate <=> 6,7-Dimethyl-8-(D-ribityl)lumazine + 2 H2O + Orthophosphate (R04457, EC 2.5.1.78). Catalysed by 6,7-dimethyl-8-ribityllumazine synthase: ribH (RF679_10600).
7. 6,7-Dimethyl-8-(D-ribityl)lumazine <=> Riboflavin. Reaction R00066.
8. Riboflavin <=> FMN. Reaction R00549.
9. FMN <=> FAD. Reaction R00161.

Ornithine biosynthesis, glutamate => ornithine (module M00028, complete in this genome):
1. L-Glutamate <=> N-Acetyl-L-glutamate. Acetyl-CoA + L-Glutamate <=> CoA + N-Acetyl-L-glutamate (R00259, EC 2.3.1.1). Catalysed by glutamate N-acetyltransferase / amino-acid N-acetyltransferase: argJ (RF679_03750); amino-acid N-acetyltransferase: argA (RF679_10920).
2. N-Acetyl-L-glutamate <=> N-Acetyl-L-glutamate 5-phosphate. ATP + N-Acetyl-L-glutamate <=> ADP + N-Acetyl-L-glutamate 5-phosphate (R02649, EC 2.7.2.8). Catalysed by acetylglutamate kinase: argB (RF679_02205).
3. N-Acetyl-L-glutamate 5-phosphate <=> N-Acetyl-L-glutamate 5-semialdehyde. N-Acetyl-L-glutamate 5-semialdehyde + Orthophosphate + NADP+ <=> N-Acetyl-L-glutamate 5-phosphate + NADPH + H+ (R03443, EC 1.2.1.38). Catalysed by N-acetyl-gamma-glutamyl-phosphate reductase: argC (RF679_14535).
4. N-Acetyl-L-glutamate 5-semialdehyde <=> N-Acetylornithine. N-Acetylornithine + 2-Oxoglutarate <=> N-Acetyl-L-glutamate 5-semialdehyde + L-Glutamate (R02283, EC 2.6.1.11). Catalysed by acetylornithine/N-succinyldiaminopimelate aminotransferase: RF679_08850.
5. N-Acetylornithine <=> L-Ornithine. N-Acetylornithine + L-Glutamate <=> L-Ornithine + N-Acetyl-L-glutamate (R02282, EC 2.3.1.35). Catalysed by glutamate N-acetyltransferase / amino-acid N-acetyltransferase: argJ.

Guanine ribonucleotide biosynthesis, IMP => GDP,GTP (module M00050, complete in this genome):
1. IMP <=> Xanthosine 5'-phosphate. IMP + NAD+ + H2O <=> Xanthosine 5'-phosphate + NADH + H+ (R01130, EC 1.1.1.205). Catalysed by IMP dehydrogenase: guaB (RF679_09680).
2. Xanthosine 5'-phosphate <=> GMP. ATP + Xanthosine 5'-phosphate + Ammonia <=> AMP + Diphosphate + GMP (R01230, EC 6.3.5.2). Catalysed by GMP synthase (glutamine-hydrolysing): guaA (RF679_09670). Alternatively: ATP + Xanthosine 5'-phosphate + L-Glutamine + H2O <=> AMP + Diphosphate + GMP + L-Glutamate (R01231, EC 6.3.5.2). Catalysed by GMP synthase (glutamine-hydrolysing): guaA.
3. GMP <=> GDP. ATP + GMP <=> ADP + GDP (R00332, EC 2.7.4.8). Catalysed by guanylate kinase: gmk (RF679_08140).
4. GDP <=> GTP. ATP + GDP <=> ADP + GTP (R00330, EC 2.7.4.6). Catalysed by nucleoside-diphosphate kinase: ndk (RF679_08415).

Glyoxylate cycle (module M00012, complete in this genome):
1. Acetyl-CoA + Oxaloacetate <=> Citrate. Reaction R00351 (gltA, prpC), as in step 1 of module M00010.
2. Citrate <=> cis-Aconitate. Reaction R01325 (acnA), as in step 2 of module M00010.
3. cis-Aconitate <=> Isocitrate. Reaction R01900 (acnA), as in step 2 of module M00010.
4. Isocitrate <=> Glyoxylate. Isocitrate <=> Succinate + Glyoxylate (R00479, EC 4.1.3.1). Catalysed by isocitrate/methylisocitrate lyase: aceA.
5. Acetyl-CoA + Glyoxylate <=> (S)-Malate. (S)-Malate + CoA <=> Acetyl-CoA + H2O + Glyoxylate (R00472, EC 2.3.3.9). Catalysed by malate synthase: aceB (RF679_10930).
6. (S)-Malate <=> Oxaloacetate. Reaction R00342.

NAD biosynthesis, aspartate => quinolinate => NAD (module M00115, complete in this genome):
1. L-Aspartate <=> Iminoaspartate. L-Aspartate + Oxygen <=> Iminoaspartate + Hydrogen peroxide (R00481, EC 1.4.3.16). Catalysed by L-aspartate oxidase: nadB (RF679_08320).
2. Iminoaspartate <=> Quinolinate. Quinolinate + 2 H2O + Orthophosphate <=> Iminoaspartate + Glycerone phosphate (R04292, EC 2.5.1.72). Catalysed by quinolinate synthase: nadA (RF679_10640).
3. Quinolinate <=> Nicotinate D-ribonucleotide. Nicotinate D-ribonucleotide + Diphosphate + CO2 <=> Quinolinate + 5-Phospho-alpha-D-ribose 1-diphosphate (R03348, EC 2.4.2.19). Catalysed by nicotinate-nucleotide pyrophosphorylase (carboxylating): nadC (RF679_10635).
4. Nicotinate D-ribonucleotide <=> Deamino-NAD+. ATP + Nicotinate D-ribonucleotide <=> Diphosphate + Deamino-NAD+ (R03005, EC 2.7.7.18). Catalysed by nicotinate-nucleotide adenylyltransferase: nadD (RF679_04590).
5. Deamino-NAD+ <=> NAD+. ATP + Deamino-NAD+ + L-Glutamine + H2O <=> AMP + Diphosphate + NAD+ + L-Glutamate (R00257, EC 6.3.5.1). Catalysed by NAD+ synthase (glutamine-hydrolysing): RF679_12790, RF679_16870.

Pentose phosphate pathway, non-oxidative phase, fructose-6P => ribose-5P (module M00007, complete in this genome):
1. D-Fructose 6-phosphate + D-Glyceraldehyde 3-phosphate <=> D-Erythrose 4-phosphate + D-Xylulose 5-phosphate (R01067, EC 2.2.1.1). Catalysed by transketolase: RF679_01405.
2. D-Erythrose 4-phosphate + D-Fructose 6-phosphate <=> Sedoheptulose 7-phosphate + D-Glyceraldehyde 3-phosphate. Sedoheptulose 7-phosphate + D-Glyceraldehyde 3-phosphate <=> D-Erythrose 4-phosphate + D-Fructose 6-phosphate (R08575, EC 2.2.1.2). Catalysed by transaldolase: tal (RF679_13055).
3. Sedoheptulose 7-phosphate + D-Glyceraldehyde 3-phosphate <=> D-Ribose 5-phosphate + D-Xylulose 5-phosphate (R01641, EC 2.2.1.1). Catalysed by transketolase: RF679_01405.
4. D-Xylulose 5-phosphate <=> D-Ribulose 5-phosphate. D-Ribulose 5-phosphate <=> D-Xylulose 5-phosphate (R01529, EC 5.1.3.1). Catalysed by ribulose-phosphate 3-epimerase: rpe (RF679_03040).
5. D-Ribulose 5-phosphate <=> D-Ribose 5-phosphate. D-Ribose 5-phosphate <=> D-Ribulose 5-phosphate (R01056, EC 5.3.1.6). Catalysed by ribose 5-phosphate isomerase A: rpiA (RF679_08250).

Biotin biosynthesis, pimeloyl-ACP/CoA => biotin (module M00123, complete in this genome):
1. Pimeloyl-[acyl-carrier protein] <=> 8-Amino-7-oxononanoate. Pimeloyl-[acyl-carrier protein] + L-Alanine <=> 8-Amino-7-oxononanoate + Acyl-carrier protein + CO2 (R10124, EC 2.3.1.47). Catalysed by 8-amino-7-oxononanoate synthase: bioF (RF679_17375).
2. New starting compound: Pimeloyl-CoA <=> 8-Amino-7-oxononanoate. Pimeloyl-CoA + L-Alanine <=> 8-Amino-7-oxononanoate + CoA + CO2 (R03210, EC 2.3.1.47). Catalysed by 8-amino-7-oxononanoate synthase: bioF.
3. 8-Amino-7-oxononanoate <=> 7,8-Diaminononanoate. S-Adenosyl-L-methionine + 8-Amino-7-oxononanoate <=> S-Adenosyl-4-methylthio-2-oxobutanoate + 7,8-Diaminononanoate (R03231, EC 2.6.1.62). Catalysed by adenosylmethionine---8-amino-7-oxononanoate aminotransferase: bioA (RF679_17380).
4. 7,8-Diaminononanoate <=> Dethiobiotin. ATP + 7,8-Diaminononanoate + CO2 <=> ADP + Orthophosphate + Dethiobiotin (R03182, EC 6.3.3.3). Catalysed by dethiobiotin synthetase: bioD (RF679_17370).
5. Dethiobiotin <=> Biotin. Dethiobiotin + Sulfur donor + 2 S-Adenosyl-L-methionine + 2 e- + 2 H+ <=> Biotin + 2 L-Methionine + 2 5'-Deoxyadenosine (R01078, EC 2.8.1.6). Catalysed by biotin synthase: bioB (RF679_17365).

Tryptophan biosynthesis, chorismate => tryptophan (module M00023, complete in this genome):
1. Chorismate <=> Anthranilate. Chorismate + Ammonia <=> Anthranilate + Pyruvate + H2O (R00985, EC 4.1.3.27). Catalysed by anthranilate synthase component I: trpE (RF679_03025); anthranilate synthase component II: RF679_03020. Alternatively: Chorismate + L-Glutamine <=> Anthranilate + Pyruvate + L-Glutamate (R00986, EC 4.1.3.27). Catalysed by anthranilate synthase component I: trpE; anthranilate synthase component II: RF679_03020.
2. Anthranilate <=> N-(5-Phospho-D-ribosyl)anthranilate. Reaction R01073.
3. N-(5-Phospho-D-ribosyl)anthranilate <=> 1-(2-Carboxyphenylamino)-1-deoxy-D-ribulose 5-phosphate. Reaction R03509.
4. 1-(2-Carboxyphenylamino)-1-deoxy-D-ribulose 5-phosphate <=> Indoleglycerol phosphate. 1-(2-Carboxyphenylamino)-1-deoxy-D-ribulose 5-phosphate <=> Indoleglycerol phosphate + CO2 + H2O (R03508, EC 4.1.1.48). Catalysed by indole-3-glycerol phosphate synthase: trpC (RF679_03010).
5. Indoleglycerol phosphate <=> L-Tryptophan. L-Serine + Indoleglycerol phosphate <=> L-Tryptophan + D-Glyceraldehyde 3-phosphate + H2O (R02722, EC 4.2.1.20). Catalysed by tryptophan synthase alpha chain: trpA (RF679_10175); tryptophan synthase beta chain: trpB (RF679_10180).

Histidine degradation, histidine => N-formiminoglutamate => glutamate (module M00045, complete in this genome):
1. L-Histidine <=> Urocanate. L-Histidine <=> Urocanate + Ammonia (R01168, EC 4.3.1.3). Catalysed by histidine ammonia-lyase: hutH (RF679_05760).
2. Urocanate <=> 4-Imidazolone-5-propanoate. 4-Imidazolone-5-propanoate <=> Urocanate + H2O (R02914, EC 4.2.1.49). Catalysed by urocanate hydratase: hutU (RF679_05755).
3. 4-Imidazolone-5-propanoate <=> N-Formimino-L-glutamate. 4-Imidazolone-5-propanoate + H2O <=> N-Formimino-L-glutamate (R02288, EC 3.5.2.7). Catalysed by imidazolonepropionase: hutI (RF679_05770).
4. N-Formimino-L-glutamate <=> N-Formyl-L-glutamate. Reaction R02286.
5. N-Formyl-L-glutamate <=> L-Glutamate. N-Formyl-L-glutamate + H2O <=> Formate + L-Glutamate (R00525, EC 3.5.1.68). Catalysed by N-formylglutamate deformylase: hutG (RF679_03640).

Citrate cycle, second carbon oxidation, 2-oxoglutarate => oxaloacetate (module M00011, complete in this genome):
1. 2-Oxoglutarate + Enzyme N6-(lipoyl)lysine => [Dihydrolipoyllysine-residue succinyltransferase] S-succinyldihydrolipoyllysine. Reaction R00621 then R03316 or R01700.
2. [Dihydrolipoyllysine-residue succinyltransferase] S-succinyldihydrolipoyllysine => Succinyl-CoA + Enzyme N6-(dihydrolipoyl)lysine. Succinyl-CoA + Enzyme N6-(dihydrolipoyl)lysine <=> CoA + [Dihydrolipoyllysine-residue succinyltransferase] S-succinyldihydrolipoyllysine (R02570, EC 2.3.1.61). Catalysed by 2-oxoglutarate dehydrogenase E2 component (dihydrolipoamide succinyltransferase): odhB (RF679_09750).
3. Enzyme N6-(dihydrolipoyl)lysine <=> Enzyme N6-(lipoyl)lysine. Enzyme N6-(dihydrolipoyl)lysine + NAD+ <=> Enzyme N6-(lipoyl)lysine + NADH + H+ (R07618, EC 1.8.1.4). Catalysed by dihydrolipoyl dehydrogenase: lpdA (RF679_07605), lpdA (RF679_09740), lpdA (RF679_16840).
4. Succinyl-CoA <=> Succinate. ATP + Succinate + CoA <=> ADP + Orthophosphate + Succinyl-CoA (R00405, EC 6.2.1.5). Catalysed by succinyl-CoA synthetase alpha subunit: sucD (RF679_05030); succinyl-CoA synthetase beta subunit: sucC (RF679_05025).
5. Succinate <=> Fumarate. Reaction R02164 (sdhA, sdhC, sdhD), as in step 6 of module M00982.
6. Fumarate <=> (S)-Malate. Reaction R01082 (RF679_07670), as in step 7 of module M00982.
7. (S)-Malate <=> Oxaloacetate. Reaction R00342 or R00361.

Entner-Doudoroff pathway, glucose-6P => glyceraldehyde-3P + pyruvate (module M00008, complete in this genome):
1. beta-D-Glucose 6-phosphate <=> D-Glucono-1,5-lactone 6-phosphate. beta-D-Glucose 6-phosphate + NADP+ <=> D-Glucono-1,5-lactone 6-phosphate + NADPH + H+ (R02736, EC 1.1.1.363, 1.1.1.49). Catalysed by glucose-6-phosphate 1-dehydrogenase: zwf (RF679_06695).
2. D-Glucono-1,5-lactone 6-phosphate <=> 6-Phospho-D-gluconate. D-Glucono-1,5-lactone 6-phosphate + H2O <=> 6-Phospho-D-gluconate (R02035, EC 3.1.1.31). Catalysed by 6-phosphogluconolactonase: pgl (RF679_06690).
3. 6-Phospho-D-gluconate <=> 2-Dehydro-3-deoxy-6-phospho-D-gluconate. 6-Phospho-D-gluconate <=> 2-Dehydro-3-deoxy-6-phospho-D-gluconate + H2O (R02036, EC 4.2.1.12). Catalysed by phosphogluconate dehydratase: edd (RF679_06700).
4. 2-Dehydro-3-deoxy-6-phospho-D-gluconate <=> D-Glyceraldehyde 3-phosphate + Pyruvate (R05605, EC 4.1.2.14). Catalysed by 2-dehydro-3-deoxyphosphogluconate aldolase / (4S)-4-hydroxy-2-oxoglutarate aldolase: eda (RF679_06705).

Coenzyme A biosynthesis, pantothenate => CoA (module M00120, complete in this genome):
1. Pantothenate <=> D-4'-Phosphopantothenate. Reaction R03018.
2. D-4'-Phosphopantothenate <=> (R)-4'-Phosphopantothenoyl-L-cysteine. CTP + D-4'-Phosphopantothenate + L-Cysteine <=> CMP + Diphosphate + (R)-4'-Phosphopantothenoyl-L-cysteine (R04231, EC 6.3.2.5). Catalysed by phosphopantothenoylcysteine decarboxylase / phosphopantothenate---cysteine ligase: coaBC (RF679_06110).
3. (R)-4'-Phosphopantothenoyl-L-cysteine <=> Pantetheine 4'-phosphate. (R)-4'-Phosphopantothenoyl-L-cysteine <=> Pantetheine 4'-phosphate + CO2 (R03269, EC 4.1.1.36). Catalysed by phosphopantothenoylcysteine decarboxylase / phosphopantothenate---cysteine ligase: coaBC.
4. Pantetheine 4'-phosphate <=> Dephospho-CoA. ATP + Pantetheine 4'-phosphate <=> Diphosphate + Dephospho-CoA (R03035, EC 2.7.7.3). Catalysed by pantetheine-phosphate adenylyltransferase: coaD (RF679_17125).
5. Dephospho-CoA <=> CoA. ATP + Dephospho-CoA <=> ADP + CoA (R00130, EC 2.7.1.24). Catalysed by dephospho-CoA kinase: coaE (RF679_07510), coaE (RF679_16085).

Glycine cleavage system (module M00621, complete in this genome):
1. Glycine + Lipoylprotein <=> [Protein]-S8-aminomethyldihydrolipoyllysine + CO2 (R03425, EC 1.4.4.2). Catalysed by glycine cleavage system P protein (glycine dehydrogenase): gcvP (RF679_11225).
2. [Protein]-S8-aminomethyldihydrolipoyllysine + Tetrahydrofolate <=> Dihydrolipoylprotein + 5,10-Methylenetetrahydrofolate + Ammonia (R04125, EC 2.1.2.10). Catalysed by glycine cleavage system T protein (aminomethyltransferase): gcvT (RF679_11235).
3. Dihydrolipoylprotein <=> Lipoylprotein. Dihydrolipoylprotein + NAD+ <=> Lipoylprotein + NADH + H+ (R03815, EC 1.8.1.4). Catalysed by dihydrolipoyl dehydrogenase: lpdA.
4. From the substrate of step 2: Glycine + Tetrahydrofolate <=> Ammonia + 5,10-Methylenetetrahydrofolate. Glycine + Tetrahydrofolate + NAD+ <=> 5,10-Methylenetetrahydrofolate + Ammonia + CO2 + NADH + H+ (R01221, EC 1.4.1.27). Catalysed by glycine cleavage system P protein (glycine dehydrogenase): gcvP; dihydrolipoyl dehydrogenase: lpdA; glycine cleavage system T protein (aminomethyltransferase): gcvT; glycine cleavage system H protein: gcvH (RF679_11230).

dTDP-L-Rha biosynthesis, Glc-1P => dTDP-L-Rha (module M00793, complete in this genome):
1. D-Glucose 1-phosphate <=> dTDP-glucose. dTTP + D-Glucose 1-phosphate <=> Diphosphate + dTDP-glucose (R02328, EC 2.7.7.24). Catalysed by glucose-1-phosphate thymidylyltransferase: rfbA (RF679_11380).
2. dTDP-glucose <=> dTDP-4-oxo-6-deoxy-D-glucose. dTDP-glucose <=> dTDP-4-oxo-6-deoxy-D-glucose + H2O (R06513, EC 4.2.1.46). Catalysed by dTDP-glucose 4,6-dehydratase: rfbB (RF679_11375).
3. dTDP-4-oxo-6-deoxy-D-glucose <=> dTDP-4-dehydro-beta-L-rhamnose (R06514, EC 5.1.3.13). Catalysed by dTDP-4-dehydrorhamnose 3,5-epimerase: rfbC (RF679_11385).
4. dTDP-4-dehydro-beta-L-rhamnose <=> dTDP-L-rhamnose. dTDP-L-rhamnose + NADP+ <=> dTDP-4-dehydro-beta-L-rhamnose + NADPH + H+ (R02777, EC 1.1.1.133). Catalysed by dTDP-4-dehydrorhamnose reductase: rfbD (RF679_11390).

Lipoic acid biosynthesis, plants and bacteria, octanoyl-ACP => dihydrolipoyl-E2/H (module M00881, complete in this genome):
1. Octanoyl-[acp] <=> [Lipoyl-carrier protein E2]-N6-octanoyl-L-lysine. Octanoyl-[acp] + Lipoyl-carrier protein E2 <=> [Lipoyl-carrier protein E2]-N6-octanoyl-L-lysine + Acyl-carrier protein (R12427, EC 2.3.1.181). Catalysed by lipoyl(octanoyl) transferase: lipB (RF679_02570).
2. [Lipoyl-carrier protein E2]-N6-octanoyl-L-lysine <=> Enzyme N6-(dihydrolipoyl)lysine. [Lipoyl-carrier protein E2]-N6-octanoyl-L-lysine + [Fe-S] cluster scaffold protein carrying a [4Fe-4S]2+ cluster + 2 S-Adenosyl-L-methionine + 2 Reduced [2Fe-2S] ferredoxin + 8 H+ <=> Enzyme N6-(dihydrolipoyl)lysine + [Fe-S] cluster scaffold protein + 2 Hydrogen sulfide + 4 Fe2+ + 2 L-Methionine + 2 5'-Deoxyadenosine + 2 Oxidized [2Fe-2S] ferredoxin (R12423, EC 2.8.1.8). Catalysed by lipoyl synthase: lipA (RF679_02565).
3. From the substrate of step 1: Octanoyl-[acp] <=> [Glycine cleavage system H]-N6-octanoyl-L-lysine. Octanoyl-[acp] + Glycine cleavage system H <=> [Glycine cleavage system H]-N6-octanoyl-L-lysine + Acyl-carrier protein (R12428, EC 2.3.1.181). Catalysed by lipoyl(octanoyl) transferase: lipB.
4. [Glycine cleavage system H]-N6-octanoyl-L-lysine <=> Dihydrolipoylprotein. [Glycine cleavage system H]-N6-octanoyl-L-lysine + [Fe-S] cluster scaffold protein carrying a [4Fe-4S]2+ cluster + 2 S-Adenosyl-L-methionine + 2 Reduced [2Fe-2S] ferredoxin + 8 H+ <=> Dihydrolipoylprotein + [Fe-S] cluster scaffold protein + 2 Hydrogen sulfide + 4 Fe2+ + 2 L-Methionine + 2 5'-Deoxyadenosine + 2 Oxidized [2Fe-2S] ferredoxin (R12424, EC 2.8.1.8). Catalysed by lipoyl synthase: lipA.

Pyrimidine deoxyribonucleotide biosynthesis, UDP => dTTP (module M00938, complete in this genome):
1. UDP <=> dUDP. Reaction R02018.
2. dUDP <=> dUTP. ATP + dUDP <=> ADP + dUTP (R02331, EC 2.7.4.6). Catalysed by nucleoside-diphosphate kinase: ndk.
3. dUTP <=> dUMP. dUTP + H2O <=> dUMP + Diphosphate (R02100, EC 3.6.1.23). Catalysed by dUTP diphosphatase: dut (RF679_06105).
4. dUMP <=> dTMP. Reaction R02101 or R06613.
5. dTMP <=> dTDP. ATP + dTMP <=> ADP + dTDP (R02094, EC 2.7.4.9). Catalysed by dTMP kinase: tmk (RF679_09500).
6. dTDP <=> dTTP. ATP + dTDP <=> ADP + dTTP (R02093, EC 2.7.4.6). Catalysed by nucleoside-diphosphate kinase: ndk.

Phenylalanine biosynthesis, chorismate => phenylpyruvate => phenylalanine (module M00024, complete in this genome):
1. Chorismate <=> Prephenate (R01715, EC 5.4.99.5). Catalysed by chorismate mutase / prephenate dehydratase: pheA (RF679_12100).
2. Prephenate <=> Phenylpyruvate. Prephenate <=> Phenylpyruvate + H2O + CO2 (R01373, EC 4.2.1.51, 4.2.1.91). Catalysed by cyclohexadienyl dehydratase: aroQ (RF679_00510); chorismate mutase / prephenate dehydratase: pheA.
3. Phenylpyruvate <=> L-Phenylalanine. L-Phenylalanine + 2-Oxoglutarate <=> Phenylpyruvate + L-Glutamate (R00694, EC 2.6.1.9). Catalysed by histidinol-phosphate aminotransferase: hisC.

Adenine ribonucleotide biosynthesis, IMP => ADP,ATP (module M00049, complete in this genome):
1. IMP <=> N6-(1,2-Dicarboxyethyl)-AMP. Reaction R01135.
2. N6-(1,2-Dicarboxyethyl)-AMP <=> AMP. N6-(1,2-Dicarboxyethyl)-AMP <=> Fumarate + AMP (R01083, EC 4.3.2.2). Catalysed by adenylosuccinate lyase: purB.
3. AMP <=> ADP. ATP + AMP <=> 2 ADP (R00127, EC 2.7.4.3). Catalysed by adenylate kinase: adk (RF679_12925).
4. ADP <=> ATP. ATP + NDP <=> ADP + Nucleoside triphosphate (R00331, EC 2.7.4.6). Catalysed by nucleoside-diphosphate kinase: ndk.

Assimilatory nitrate reduction, nitrate => ammonia (module M00531, complete in this genome):
1. Nitrate <=> Nitrite. Nitrite + Acceptor + H2O <=> Nitrate + Reduced acceptor (R00798, EC 1.7.99.-). Catalysed by nitrate reductase / nitrite oxidoreductase, beta subunit: narH (RF679_05360); nitrate reductase gamma subunit: narI (RF679_05370).
2. Nitrite <=> Ammonia. Ammonia + 3 NAD+ + 2 H2O <=> Nitrite + 3 NADH + 3 H+ (R00787, EC 1.7.1.4). Catalysed by nitrite reductase [NAD(P)H] small subunit: nirD (RF679_17025); nitrite reductase [NAD(P)H] large subunit: nirB (RF679_17020). Alternatively: Ammonia + 3 NADP+ + 2 H2O <=> Nitrite + 3 NADPH + 3 H+ (R00789, EC 1.7.1.4). Catalysed by nitrite reductase [NAD(P)H] small subunit: nirD; nitrite reductase [NAD(P)H] large subunit: nirB.

Leucine biosynthesis, 2-oxoisovalerate => 2-oxoisocaproate (module M00432, complete in this genome):
1. 3-Methyl-2-oxobutanoic acid + Acetyl-CoA <=> alpha-Isopropylmalate. Reaction R01213.
2. alpha-Isopropylmalate => (2R,3S)-3-Isopropylmalate. alpha-Isopropylmalate <=> 2-Isopropylmaleate + H2O (R03968, EC 4.2.1.33). Catalysed by 3-isopropylmalate/(R)-2-methylmalate dehydratase large subunit: leuC (RF679_10750); 3-isopropylmalate/(R)-2-methylmalate dehydratase small subunit: leuD (RF679_10740). Then: (2R,3S)-3-Isopropylmalate <=> 2-Isopropylmaleate + H2O (R04001, EC 4.2.1.33). Catalysed by 3-isopropylmalate/(R)-2-methylmalate dehydratase large subunit: leuC; 3-isopropylmalate/(R)-2-methylmalate dehydratase small subunit: leuD.
3. (2R,3S)-3-Isopropylmalate <=> 4-Methyl-2-oxopentanoate. (2R,3S)-3-Isopropylmalate + NAD+ <=> (2S)-2-Isopropyl-3-oxosuccinate + NADH + H+ (R04426, EC 1.1.1.85). Catalysed by 3-isopropylmalate dehydrogenase: leuB (RF679_10735). Then: 4-Methyl-2-oxopentanoate + CO2 <=> (2S)-2-Isopropyl-3-oxosuccinate (R01652). Non-enzymatic.

Cysteine biosynthesis, serine => cysteine (module M00021, complete in this genome):
1. L-Serine <=> O-Acetyl-L-serine. L-Serine + Acetyl-CoA <=> O-Acetyl-L-serine + CoA (R00586, EC 2.3.1.30). Catalysed by serine O-acetyltransferase: cysE (RF679_08510).
2. O-Acetyl-L-serine + Hydrogen sulfide <=> L-Cysteine. O-Acetyl-L-serine + Hydrogen sulfide <=> L-Cysteine + Acetate (R00897, EC 2.5.1.47). Catalysed by cysteine synthase: cysK (RF679_06950).

CMP-KDO biosynthesis, ribulose-5P => CMP-KDO (module M00063, complete in this genome):
1. D-Ribulose 5-phosphate <=> D-Arabinose 5-phosphate. Reaction R01530.
2. D-Arabinose 5-phosphate <=> 3-Deoxy-D-manno-octulosonate 8-phosphate. 3-Deoxy-D-manno-octulosonate 8-phosphate + Orthophosphate <=> Phosphoenolpyruvate + D-Arabinose 5-phosphate + H2O (R03254, EC 2.5.1.55). Catalysed by 2-dehydro-3-deoxyphosphooctonate aldolase (KDO 8-P synthase): kdsA (RF679_11465).
3. 3-Deoxy-D-manno-octulosonate 8-phosphate <=> 3-Deoxy-D-manno-octulosonate. Reaction R03350.
4. 3-Deoxy-D-manno-octulosonate <=> CMP-3-deoxy-D-manno-octulosonate. CTP + 3-Deoxy-D-manno-octulosonate <=> Diphosphate + CMP-3-deoxy-D-manno-octulosonate (R03351, EC 2.7.7.38). Catalysed by 3-deoxy-manno-octulosonate cytidylyltransferase (CMP-KDO synthetase): kdsB (RF679_12930).

Glutathione biosynthesis, glutamate => glutathione (module M00118, complete in this genome):
1. L-Glutamate <=> gamma-L-Glutamyl-L-cysteine. ATP + L-Glutamate + L-Cysteine <=> ADP + Orthophosphate + gamma-L-Glutamyl-L-cysteine (R00894, EC 6.3.2.2). Catalysed by glutamate---cysteine ligase: gshA (RF679_17325), gshA (RF679_17750).
2. gamma-L-Glutamyl-L-cysteine <=> Glutathione. ATP + gamma-L-Glutamyl-L-cysteine + Glycine <=> ADP + Orthophosphate + Glutathione (R00497, EC 6.3.2.3). Catalysed by glutathione synthase: gshB (RF679_17745).

Proline biosynthesis, glutamate => proline (module M00015, complete in this genome):
1. L-Glutamate <=> L-Glutamyl 5-phosphate. ATP + L-Glutamate <=> ADP + L-Glutamyl 5-phosphate (R00239, EC 2.7.2.11). Catalysed by glutamate 5-kinase: proB (RF679_16035).
2. L-Glutamyl 5-phosphate <=> L-Glutamate 5-semialdehyde. Reaction R03313.
3. L-Glutamate 5-semialdehyde <=> (S)-1-Pyrroline-5-carboxylate. L-Glutamate 5-semialdehyde <=> (S)-1-Pyrroline-5-carboxylate + H2O (R03314). Non-enzymatic.
4. (S)-1-Pyrroline-5-carboxylate <=> L-Proline. L-Proline + NADP+ <=> (S)-1-Pyrroline-5-carboxylate + NADPH + H+ (R01251, EC 1.5.1.2). Catalysed by pyrroline-5-carboxylate reductase: proC (RF679_14860).

Phosphatidylethanolamine (PE) biosynthesis, PA => PS => PE (module M00093, complete in this genome):
1. Phosphatidate <=> CDP-diacylglycerol. Reaction R01799.
2. CDP-diacylglycerol <=> Phosphatidylserine. CDP-diacylglycerol + L-Serine <=> CMP + Phosphatidylserine (R01800, EC 2.7.8.8). Catalysed by CDP-diacylglycerol---serine O-phosphatidyltransferase: pssA (RF679_15025); CDP-diacylglycerol---serine O-phosphatidyltransferase: pssA (RF679_07685).
3. Phosphatidylserine <=> Phosphatidylethanolamine. Phosphatidylserine <=> Phosphatidylethanolamine + CO2 (R02055, EC 4.1.1.65). Catalysed by phosphatidylserine decarboxylase: asd (RF679_15045).
